SRR9275472.asm1 (Gibbons-Lab/2021_microbiome_course_data): Folate biosynthesis
Organism: an organism or community that the file does not name
5 reactions and 3 genes.
The model file names no subsystems; reactions are grouped by the subsystem or pathway that their identifiers have in BiGG, VMH, KEGG or MetaCyc, so a group may be only a fragment of its pathway.

1. Dihydrofolate:NAD+ oxidoreductase, EC 1.5.1.3
   Folate + H+ + NADH -> 7,8-Dihydrofolate + NAD+  (cytosol)
   Genes: k141_37_107
   KEGG R02235; MetaNetX MNXR97399

2. Dihydroneopterin aldolase
   Dihydroneopterin -> 2 Amino 4 hydroxy 6 hydroxymethyl 7 8 dihydropteridine + Glycolaldehyde  (cytosol)
   Genes: k141_37_85
   MetaNetX MNXR138235

3. Dihydropteroate synthase
   2 Amino 4 hydroxy 6 hydroxymethyl 7 8 dihydropteridine + 4-Aminobenzoate -> Dihydropteroate + H2O  (cytosol)
   Genes: k141_37_86
   MetaNetX MNXR142732

4. 5,6,7,8-Tetrahydrofolate:NAD+ oxidoreductase, EC 1.5.1.3
   Folate + 2 H+ + 2 NADH -> 2 NAD+ + 5,6,7,8-Tetrahydrofolate  (cytosol)
   Genes: k141_37_107
   KEGG R00937; MetaNetX MNXR104809

5. 5,6,7,8-Tetrahydrofolate:NADP+ oxidoreductase, EC 1.5.1.3
   Folate + 2 H+ + 2 NADPH -> 2 NADP+ + 5,6,7,8-Tetrahydrofolate  (cytosol)
   Genes: k141_37_107
   KEGG R00940; MetaNetX MNXR104810